Vitamin B6 metabolism in Lactobacillus johnsonii (strain CNCM I-12250 / La1 / NCC 533)
Subsystem of Path2Models BMID000000140939, a genome-scale metabolic model of Lactobacillus johnsonii (strain CNCM I-12250 / La1 / NCC 533). It holds 6 reactions and 1 gene.
The model assigns no subsystems; reactions are grouped by the KEGG pathway of their KEGG reaction, so a group may be only a fragment of its pathway. Arrows are two-way because the pipeline did not curate directions.

1. ATP:pyridoxal 5'-phosphotransferase (MNXR4534_i), EC 2.7.1.35
   H(+) + pyridoxamine 5'-phosphate(1-) + ADP <-> ATP + pyridoxaminium(1+)  (intracellular)
   Genes: LJ1562
   KEGG R02493

2. pyridoxamine-5'-phosphate phosphohydrolase (MNXR3064_i), EC 3.1.3.74
   H2O + pyridoxamine 5'-phosphate(1-) <-> pyridoxaminium(1+) + phosphate  (intracellular)
   Genes: LJ1562
   KEGG R02494

3. ATP:pyridoxine 5'-phosphotransferase (MNXR4539_i), EC 2.7.1.-, 2.7.1.35
   H(+) + pyridoxine 5'-phosphate(2-) + ADP <-> ATP + pyridoxine  (intracellular)
   Genes: LJ1562
   KEGG R01909

4. pyridoxine-5'-phosphate phosphohydrolase (MNXR4141_i), EC 3.1.3.74
   H2O + pyridoxine 5'-phosphate(2-) <-> pyridoxine + phosphate  (intracellular)
   Genes: LJ1562
   KEGG R01911

5. ATP:pyridoxal 5'-phosphotransferase (MNXR4538_i), EC 2.7.1.35
   H(+) + pyridoxal 5'-phosphate + ADP <-> ATP + pyridoxal  (intracellular)
   Genes: LJ1562
   KEGG R00174

6. pyridoxal-5'-phosphate phosphohydrolase (MNXR4543_i), EC 3.1.3.74
   pyridoxal + phosphate <-> pyridoxal 5'-phosphate + H2O  (intracellular)
   Genes: LJ1562
   KEGG R00173